Phenylalanine metabolism in Lactobacillus helveticus
Subsystem of Lactobacillus helveticus CIRM-BIA 103 (Tjmoutinho/Lactobacillus), a genome-scale metabolic model of Lactobacillus helveticus. It holds 3 reactions and 4 genes.
The model file names no subsystems; reactions are grouped by the subsystem or pathway that their identifiers have in BiGG, VMH, KEGG or MetaCyc, so a group may be only a fragment of its pathway.

1. 2-phenylacetamide amidohydrolase, EC 3.5.1.4
   H2O + H+ + 2-Phenylacetamide <-> NH3 + PACT  (cytosol)
   Genes: 1226332_._3_._peg_._90

2. acetaldehyde:NAD+ oxidoreductase (CoA-acetylating), EC 1.2.1.10
   NAD + CoA + Acetaldehyde <-> NADH + Acetyl-CoA + H+  (cytosol)
   Genes: 1226332_._3_._peg_._1232

3. L-phenylalanine carboxy-lyase (phenylethylamine-forming), EC 4.1.1.28, 4.1.1.53
   L-Phenylalanine + H+ -> CO2 + Phenethylamine  (cytosol)
   Genes: 1226332_._3_._peg_._1090 or 1226332_._3_._peg_._1173